One subsystem of Onthocola_B_stercoravium_corn_gapFilled_adapted (ParkinsonLab/Chicken_microbiome), a genome-scale metabolic model of an organism or community that the file does not name: 3 reactions and 1 gene.

reaction | equation | compartment | EC | gene rule | PMID
3-oxoadipate:NAD+ oxidoreductase | H+ + NADH + Maleylacetate => NAD + 3-Oxoadipate | cytosol | 1.3.1.32 | k141_208_279_1709 | -
3-oxoadipate:NADP+ oxidoreductase | H+ + NADPH + Maleylacetate => NADP + 3-Oxoadipate | cytosol | 1.3.1.32 | k141_208_279_1709 | -
maleylacetate reductase | H+ + NADH + 5-Methylmaleylacetate => NAD + 2-Methyl-3-oxoadipate | cytosol | 1.3.1.32 | k141_208_279_1709 | -

Subsystem: 3,5-dichlorocatechol degradation